gapfilled_cpd00050_c0 (C-CoMP-STC/GEM-mit1002): Purine metabolism
Organism: an organism or community that the file does not name
79 reactions and 54 genes.
The model file names no subsystems; reactions are grouped by the subsystem or pathway that their identifiers have in BiGG, VMH, KEGG or MetaCyc, so a group may be only a fragment of its pathway.

1. XTP pyrophosphohydrolase (rxn01962_c0), EC 3.6.1.-, 3.6.1.19, 3.6.1.66
   H2O + XTP -> PPi + 2 H+ + XMP  (cytosol)
   Genes: 916

2. Xanthosine-5'-phosphate:L-glutamine amido-ligase (AMP-forming) (rxn00917_c0), EC 6.3.5.2
   H2O + ATP + L-Glutamine + XMP -> PPi + AMP + L-Glutamate + 3 H+ + GMP  (cytosol)
   Genes: 2680 or 2680

3. Guanosine 5'-monophosphate phosphohydrolase (rxn00913_c0), EC 3.1.3.5
   H2O + GMP -> Phosphate + Guanosine  (cytosol)
   Genes: 684 or 849 or 498

4. Guanosine ribohydrolase (rxn01226_c0), EC 3.2.2.1, 3.2.2.8
   H2O + Guanosine <-> D-Ribose + Guanine  (cytosol)
   Genes: 2886

5. Xanthosine ribohydrolase (rxn01545_c0), EC 3.2.2.1, 3.2.2.8
   H2O + Xanthosine <-> D-Ribose + XAN  (cytosol)
   Genes: 2886

6. Inosine ribohydrolase (rxn01299_c0), EC 3.2.2.1, 3.2.2.2, 3.2.2.8
   H2O + Inosine <-> D-Ribose + HYXN  (cytosol)
   Genes: 2886

7. IMP:diphosphate phospho-D-ribosyltransferase (rxn00836_c0), EC 2.4.2.8
   PRPP + HYXN -> PPi + H+ + IMP  (cytosol)
   Genes: 1584

8. IMP:L-aspartate ligase (GDP-forming) (rxn00838_c0), EC 6.3.4.4
   GTP + L-Aspartate + IMP -> Phosphate + GDP + 2 H+ + Adenylosuccinate  (cytosol)
   Genes: 516

9. N6-(1,2-dicarboxyethyl)AMP AMP-lyase (fumarate-forming) (rxn00800_c0), EC 4.3.2.2
   Adenylosuccinate <-> AMP + Fumarate  (cytosol)
   Genes: 1750 or 1750

10. 1-(5'-Phosphoribosyl)-5-amino-4-(N-succinocarboxamide)-imidazole AMP-lyase (rxn03136_c0), EC 4.3.2.2
   SAICAR <-> H+ + Fumarate + AICAR  (cytosol)
   Genes: 1750

11. 1-(5'-Phosphoribosyl)-5-amino-4-imidazolecarboxamide:pyrophosphate phosphoribosyltransferase (rxn03039_c0), EC 2.4.2.7
   PPi + H+ + AICAR <-> PRPP + 5-Amino-4-imidazolecarboxyamide  (cytosol)
   Genes: 2569

12. AMP:diphosphate phospho-D-ribosyltransferase (rxn00139_c0), EC 2.4.2.7, 2.4.2.8
   PRPP + Adenine -> PPi + AMP + H+  (cytosol)
   Genes: 2569

13. 5-phosphoribosylamine:diphosphate phospho-alpha-D-ribosyltransferase (glutamate-amidating) (rxn00790_c0), EC 2.4.2.14
   H2O + L-Glutamine + PRPP -> PPi + L-Glutamate + H+ + 5-Phosphoribosylamine  (cytosol)
   Genes: 2439

14. 5-Phospho-D-ribosylamine:glycine ligase (ADP-forming) (rxn02895_c0), EC 6.3.4.13
   ATP + Glycine + 5-Phosphoribosylamine -> ADP + Phosphate + H+ + GAR  (cytosol)
   Genes: 3840

15. 10-Formyltetrahydrofolate:5'-phosphoribosylglycinamide formyltransferase (rxn03004_c0), EC 2.1.2.2
   10-Formyltetrahydrofolate + GAR <-> H+ + Tetrahydrofolate + N-Formyl-GAR  (cytosol)
   Genes: 2135

16. 10-Formyltetrahydrofolate:5'-phosphoribosyl-5-amino-4-imidazolecarboxamide formyltransferase (rxn03137_c0), EC 2.1.2.3
   10-Formyltetrahydrofolate + AICAR <-> Tetrahydrofolate + FAICAR  (cytosol)
   Genes: 3838

17. IMP 1,2-hydrolase (decyclizing) (rxn00832_c0), EC 2.1.2.3, 3.5.4.10
   H2O + IMP <-> FAICAR  (cytosol)
   Genes: 3838

18. 5'-Phosphoribosylformylglycinamide:L-glutamine amido-ligase (ADP-forming) (rxn03084_c0), EC 6.3.5.3
   H2O + ATP + L-Glutamine + N-Formyl-GAR -> ADP + Phosphate + L-Glutamate + H+ + 5'-Phosphoribosylformylglycinamidine  (cytosol)
   Genes: 1000 and 1000

19. 2-(Formamido)-N1-(5-phosphoribosyl)acetamidine cyclo-ligase (ADP-forming) (rxn02937_c0), EC 6.3.3.1
   ATP + 5'-Phosphoribosylformylglycinamidine -> ADP + Phosphate + H+ + AIR  (cytosol)
   Genes: 2134

20. 5-amino-1-(5-phospho-D-ribosyl)imidazole:carbon-dioxide ligase (ADP-forming) (rxn05114_c0), EC 6.3.4.18
   ATP + H2CO3 + AIR -> ADP + Phosphate + H+ + 5-phosphoribosyl-5-carboxyaminoimidazole  (cytosol)
   Genes: 506

21. 5-carboxyamino-1-(5-phospho-D-ribosyl)imidazole carboxymutase (rxn05115_c0), EC 5.4.99.18
   5-phosphoribosyl-5-carboxyaminoimidazole <-> 5'-Phosphoribosyl-4-carboxy-5-aminoimidazole  (cytosol)
   Genes: 505

22. 1-(5-Phosphoribosyl)-5-amino-4-carboxyimidazole:L-aspartate ligase (ADP-forming) (rxn03147_c0), EC 6.3.2.6
   ATP + L-Aspartate + 5'-Phosphoribosyl-4-carboxy-5-aminoimidazole -> ADP + Phosphate + H+ + SAICAR  (cytosol)
   Genes: 2120

23. GMP:diphosphate 5-phospho-alpha-D-ribosyltransferase (rxn00915_c0), EC 2.4.2.22, 2.4.2.7, 2.4.2.8
   PRPP + Guanine -> PPi + H+ + GMP  (cytosol)
   Genes: 1584

24. ATP:GMP phosphotransferase (rxn00239_c0), EC 2.7.4.8
   ATP + H+ + GMP <-> ADP + GDP  (cytosol)
   Genes: 101

25. Inosine 5'-monophosphate phosphohydrolase (rxn00831_c0), EC 3.1.3.5, 3.1.3.99
   H2O + IMP -> Phosphate + Inosine  (cytosol)
   Genes: 849 or 498 or 684

26. IMP:NAD+ oxidoreductase (rxn00834_c0), EC 1.1.1.205
   H2O + NAD + IMP <-> NADH + H+ + XMP  (cytosol)
   Genes: 2681

27. Xanthosine 5'-phosphate phosphohydrolase (rxn01961_c0), EC 3.1.3.5
   H2O + XMP -> Phosphate + Xanthosine  (cytosol)
   Genes: 684 or 849 or 498

28. hypoxanthine:NAD+ oxidoreductase (rxn01297_c0), EC 1.17.1.4
   H2O + NAD + HYXN <-> NADH + H+ + XAN  (cytosol)
   Genes: 1511 or 1511 or 1510 or 2831

29. xanthine:NAD+ oxidoreductase (rxn01522_c0), EC 1.1.1.204, 1.17.1.4
   H2O + NAD + XAN -> NADH + H+ + Urate  (cytosol)
   Genes: 2831 or (1510 and 1511 and 1511)

30. Urate:oxygen oxidoreductase (rxn01523_c0), EC 1.7.3.3
   H2O + O2 + Urate -> H2O2 + 5-Hydroxyisourate  (cytosol)

31. 5-Hydroxyisourate amidohydrolase (rxn04453_c0), EC 3.5.2.17
   H2O + 5-Hydroxyisourate -> H+ + 5-Hydroxy-2-oxo-4-ureido-2,5-dihydro-1H-imidazole-5-carboxylate  (cytosol)
   Genes: 1507

32. 5-hydroxy-2-oxo-4-ureido-2,5-dihydro-1H-imidazole-5-carboxylate carboxy-lyase [(S)-allantoin-forming] (rxn24134_c0), EC 4.1.1.97
   H+ + 5-Hydroxy-2-oxo-4-ureido-2,5-dihydro-1H-imidazole-5-carboxylate -> CO2 + (S)-(+)-allantoin  (cytosol)
   Genes: 1508

33. (S)(+)-Allantoin amidohydrolase (rxn15334_c0), EC 3.5.2.5
   H2O + (S)-(+)-allantoin -> H+ + Allantoate  (cytosol)

34. allantoate amidinohydrolase (decarboxylating) (rxn01747_c0), EC 3.5.3.9
   H2O + 2 H+ + Allantoate <-> CO2 + NH3 + Ureidoglycine  (cytosol)

35. rxn04457 (rxn04457_c0)
   5-Hydroxy-2-oxo-4-ureido-2,5-dihydro-1H-imidazole-5-carboxylate -> CO2 + (R)-Allantoin  (cytosol)

36. urate,NADH:oxygen oxidoreductase (5-hydroxyisourate forming) (rxn16356_c0), EC 1.14.13.113
   NADH + O2 + H+ + Urate -> H2O + NAD + 5-Hydroxyisourate  (cytosol)

37. Adenine aminohydrolase (rxn00926_c0), EC 3.5.4.2
   H2O + H+ + Adenine <-> NH3 + HYXN  (cytosol)

38. inosine:phosphate alpha-D-ribosyltransferase (rxn01358_c0), EC 2.4.2.1, 2.4.2.15
   HYXN + Ribose 1-phosphate -> Phosphate + Inosine  (cytosol)

39. Guanine aminohydrolase (rxn01225_c0), EC 3.5.4.3
   H2O + H+ + Guanine -> NH3 + XAN  (cytosol)
   Genes: 1506

40. guanosine:phosphate alpha-D-ribosyltransferase (rxn01548_c0), EC 2.4.2.1, 2.4.2.15
   Guanine + Ribose 1-phosphate -> Phosphate + Guanosine  (cytosol)

41. ATP:AMP phosphotransferase (rxn00097_c0), EC 2.7.4.3
   ATP + AMP + H+ <-> 2 ADP  (cytosol)
   Genes: 2561

42. ATP:GDP phosphotransferase (rxn00237_c0), EC 2.7.4.6
   ATP + GDP <-> ADP + GTP  (cytosol)
   Genes: 2695

43. Adenosine 5'-monophosphate phosphohydrolase (rxn00132_c0), EC 3.1.3.5
   H2O + AMP -> Phosphate + Adenosine  (cytosol)
   Genes: 684 or 3870

44. Adenosine aminohydrolase (rxn01137_c0), EC 3.5.4.4
   H2O + H+ + Adenosine -> NH3 + Inosine  (cytosol)
   Genes: 1516 or 2845

45. Adenosine:phosphate alpha-D-ribosyltransferase (rxn01138_c0), EC 2.4.2.1
   Phosphate + Adenosine <-> Adenine + Ribose 1-phosphate  (cytosol)

46. P1,P4-bis(5'-adenosyl)-tetraphosphate nucleotidebisphosphohydrolase (rxn00095_c0), EC 3.6.1.41
   H2O + AppppA -> 2 ADP  (cytosol)
   Genes: 759

47. GDP phosphohydrolase (rxn00236_c0), EC 3.6.1.42, 3.6.1.5, 3.6.1.6
   H2O + GDP -> Phosphate + 2 H+ + GMP  (cytosol)
   Genes: 476

48. ADPribose ribophosphohydrolase (rxn00775_c0), EC 3.6.1.-, 3.6.1.13, 3.6.1.21
   H2O + ADPribose -> AMP + 2 H+ + ribose-5-phosphate  (cytosol)
   Genes: 651 or 1417

49. 2'-Deoxyadenosine 5'-diphosphate:oxidized-thioredoxin 2'-oxidoreductase (rxn05231_c0), EC 1.17.4.1
   ADP + trdrd -> H2O + dADP + trdox  (cytosol)
   Genes: 2111 or 2110

50. ATP:dAMP phosphotransferase (rxn01127_c0), EC 2.7.4.11, 2.7.4.3
   ATP + H+ + dAMP <-> ADP + dADP  (cytosol)
   Genes: 2561

51. dATP:pyruvate 2-O-phosphotransferase (rxn00840_c0), EC 2.7.1.40
   Pyruvate + dATP <-> Phosphoenolpyruvate + H+ + dADP  (cytosol)
   Genes: 2326

52. dGTP:pyruvate 2-O-phosphotransferase (rxn01354_c0), EC 2.7.1.40
   Pyruvate + dGTP <-> Phosphoenolpyruvate + H+ + dGDP  (cytosol)
   Genes: 2326

53. ATP:(d)GMP phosphotransferase (rxn01509_c0), EC 2.7.4.12, 2.7.4.8
   ATP + H+ + dGMP <-> ADP + dGDP  (cytosol)
   Genes: 101

54. ATP:dGDP phosphotransferase (rxn01353_c0), EC 2.7.4.6
   ATP + dGDP <-> ADP + dGTP  (cytosol)
   Genes: 2695

55. dGTP triphosphohydrolase (rxn01352_c0), EC 3.1.5.1
   H2O + dGTP <-> Deoxyguanosine + Triphosphate  (cytosol)
   Genes: 2224

56. 2'-Deoxyguanosine 5'-triphosphate diphosphohydrolase (rxn01351_c0), EC 3.6.1.-, 3.6.1.19
   H2O + dGTP -> PPi + 2 H+ + dGMP  (cytosol)
   Genes: 775

57. 2'-Deoxyguanosine 5'-monophosphate phosphohydrolase (rxn01445_c0), EC 3.1.3.5
   H2O + dGMP -> Phosphate + Deoxyguanosine  (cytosol)
   Genes: 684 or 849 or 498

58. ATP:dADP phosphotransferase (rxn00839_c0), EC 2.7.4.6
   ATP + dADP <-> ADP + dATP  (cytosol)
   Genes: 2695

59. ATP:sulfate adenylyltransferase (rxn00379_c0), EC 2.7.7.4
   ATP + Sulfate -> PPi + APS  (cytosol)
   Genes: 1235 or 1232

60. ATP:adenylylsulfate 3'-phosphotransferase (rxn00361_c0), EC 2.7.1.25
   ATP + APS -> ADP + 3-phosphoadenylylsulfate + H+  (cytosol)
   Genes: 1234

61. GTP:pyruvate 2-O-phosphotransferase (rxn00304_c0), EC 2.7.1.40
   Pyruvate + GTP -> GDP + Phosphoenolpyruvate + H+  (cytosol)
   Genes: 2326

62. ATP:GTP 3'-diphosphotransferase (rxn00303_c0), EC 2.7.6.5
   ATP + GTP -> AMP + 2 H+ + Guanosine 5'-triphosphate,3'-diphosphate  (cytosol)
   Genes: 103 or 774

63. Guanosine 3'-diphosphate 5'-triphosphate 5'-phosphohydrolase (rxn02449_c0), EC 3.6.1.11, 3.6.1.40
   H2O + Guanosine 5'-triphosphate,3'-diphosphate -> Phosphate + H+ + Guanosine 3',5'-bis(diphosphate)  (cytosol)
   Genes: 498

64. guanosine-3',5'-bis(diphosphate) 3'-diphosphohydrolase (rxn00242_c0), EC 3.1.7.2
   H2O + Guanosine 3',5'-bis(diphosphate) -> PPi + GDP  (cytosol)
   Genes: 103

65. ATP diphosphate-lyase (cyclizing; 3',5'-cyclic-AMP-forming) (rxn00065_c0), EC 4.6.1.1
   ATP -> PPi + H+ + cAMP  (cytosol)
   Genes: 404 or 2823

66. Adenosine 3',5'-phosphate 5'-nucleotidohydrolase (rxn00140_c0), EC 3.1.4.17, 3.1.4.53
   H2O + cAMP <-> AMP + H+  (cytosol)
   Genes: 653

67. GTP phosphohydrolase (vesicle-releasing) (rxn00241_c0), EC 3.6.1.15, 3.6.1.5, 3.6.5.1
   H2O + GTP -> Phosphate + GDP + H+  (cytosol)
   Genes: 481

68. 2'-Deoxyadenosine 5'-monophosphate phosphohydrolase (rxn01507_c0), EC 3.1.3.5
   H2O + dAMP -> Phosphate + Deoxyadenosine  (cytosol)
   Genes: 684 or 849 or 498

69. Deoxyadenosine aminohydrolase (rxn01858_c0), EC 3.5.4.4
   H2O + H+ + Deoxyadenosine -> NH3 + Deoxyinosine  (cytosol)
   Genes: 1516 or 2845

70. GTP diphosphohydrolase (diphosphate-forming) (rxn00301_c0), EC 3.6.1.19, 3.6.1.8
   H2O + GTP -> PPi + 2 H+ + GMP  (cytosol)
   Genes: 775

71. 2'-Deoxyguanosine 5'-diphosphate:oxidized-thioredoxin 2'-oxidoreductase (rxn05233_c0), EC 1.17.4.1
   GDP + trdrd -> H2O + dGDP + trdox  (cytosol)
   Genes: 2127 or 500 or 1266 or 2111 or 2110

72. ATP diphosphohydrolase (diphosphate-forming) (rxn00063_c0), EC 3.6.1.8
   H2O + ATP -> PPi + AMP + 2 H+  (cytosol)
   Genes: 775

73. ATP:dIDP phosphotransferase (rxn02517_c0), EC 2.7.4.6
   ATP + dIDP <-> ADP + dITP  (cytosol)
   Genes: 2695

74. 2'-Deoxyinosine-5'-triphosphate pyrophosphohydrolase (rxn02518_c0), EC 3.6.1.-, 3.6.1.19
   H2O + dITP -> PPi + 2 H+ + dIMP  (cytosol)
   Genes: 916

75. (S)-ureidoglycolate amidohydrolase (decarboxylating) (rxn00327_c0), EC 3.5.1.116, 3.5.3.19
   H2O + 2 H+ + Ureidoglycolate -> CO2 + 2 NH3 + Glyoxalate  (cytosol)

76. adenosine 3'-phosphate phosphohydrolase (rxn01139_c0), EC 3.1.3.6
   H2O + 3'-AMP -> Phosphate + Adenosine  (cytosol)

77. Inosine 5'-triphosphate pyrophosphohydrolase (rxn00514_c0), EC 3.6.1.-, 3.6.1.19, 3.6.1.8
   H2O + ITP -> PPi + 2 H+ + IMP  (cytosol)
   Genes: 916

78. ATP:IDP phosphotransferase (rxn00515_c0), EC 2.7.4.6
   ATP + IDP <-> ADP + ITP  (cytosol)
   Genes: 2695

79. ITP phosphohydrolase (rxn00513_c0), EC 3.6.1.-, 3.6.1.15, 3.6.1.5
   H2O + ITP -> Phosphate + H+ + IDP  (cytosol)
   Genes: 3869

Genes: 1584, 1750, 2569, 1511, 1510, 2831, 916, 653, 1234, 103, 2561, 684, 849, 498, 2326, 2680, 2886, 2439, 2695, 3870, 516, 2224, 759, 101, 2120, 476, 3838, 505, 651, 1417, 3840, 2111, 2110, 1235, 1232, 774, 404, 2823, 2134, 2681, 481, 775, 1000, 3869, 2127, 500, 1266, 1507, 1506, 506, 2135, 1516, 2845, 1508